A KEGG organism pathway
Organism: Thermotoga sp. 2812B (Prokaryotes > Bacteria > Thermotogota > Thermotoga)
Projected from a reference pathway through KEGG orthologs, so not all of it need apply to this organism.

Interactions and regulation (reference wiring, genes placed by orthology)
Key: -> activation, -| inhibition, => induced expression, =| repressed expression, --- binding, -+- dissociation, ..> indirect effect, -/- lost interaction, ... state change.
T2812B_05695 [iscS] -> T2812B_05685 [thiI]

Genes
T2812B_05695: cysteine desulfurase [K04487; EC 2.8.1.7]
mnmA (T2812B_02085): tRNA-specific 2-thiouridylase MnmA [K00566; EC 2.8.1.13]
T2812B_05685: thiamine biosynthesis protein ThiI [K03151; EC 2.8.1.4]

This pathway is Sulfur relay system - Thermotoga sp. 2812B.
KEGG pathway thq04122
Class: Genetic Information Processing > Folding, sorting and degradation

Ubiquitin and ubiquitin-like proteins (Ubls) are signalling messengers that control many cellular functions, such as cell proliferation, apoptosis, and DNA repair. It is suggested that Ub-protein modification evolved from prokaryotic sulfurtransfer systems. Molybdenum cofactor (Moco) and thiamin are sulfur-containing cofactors whose biosynthesis includes a key sulfur transfer step that uses unique sulfur carrier proteins, MoaD and ThiS. Ubiquitin, MoaD, and ThiS are all structurally related proteins whose C-termini are activated through adenylation by homologous E1-like enzymes. s2T biosynthesis may share similar chemistry with Moco and thiamin synthesis. In Saccharomyces cerevisiae, Urm1 and Uba4 function as part of a ubl protein conjugation system, though they have sequence homology to bacterial sulfur-transfer enzymes and the ability to function in sulfur transfer.
